One subsystem of Limosilactobacillus_vaginalis_MAG_02_testmultiplegenomes (TheMEMOLab/SalmonMicrobialGenomeAtlas_SMGA), a genome-scale metabolic model of Limosilactobacillus vaginalis: 3 reactions and 1 gene.

reaction | equation | compartment | EC | gene rule | PMID
1-deoxy-D-xylulose 5-phosphate synthase | Glyceraldehyde 3-phosphate + proton + Pyruvate => Carbon dioxide + 1-deoxy-D-xylulose 5-phosphate | cytosol | 2.2.1.7 | Limosilactobacillus_vaginalis_MAG_02__testmultiplegenomes.RAST.CDS.152 | -
prenyl transferase | Farnesyl diphosphate + 4 Isopentenyl diphosphate => all-trans-Heptaprenyl diphosphate + 4 Diphosphate | cytosol | - | - | -
all-trans-Heptaprenyltransferase | all-trans-Heptaprenyl diphosphate + Isopentenyl diphosphate => all-trans-Octaprenyl diphosphate + Diphosphate | cytosol | - | - | -

Subsystem: Terpenoid backbone biosynthesis